# Benzoate degradation - Chryseobacterium sp. IHB B 17019
KEGG pathway cih00362
Organism: Chryseobacterium sp. IHB B 17019 (Prokaryotes > Bacteria > Bacteroidota > Chryseobacterium)
Projected from a reference pathway through KEGG orthologs, so not all of it need apply to this organism.
Class: Metabolism > Xenobiotics biodegradation and metabolism

Reactions:
- 2-Hydroxymuconate <=> gamma-Oxalocrotonate (R03966, EC 5.3.2.6). Catalysed by 4-oxalocrotonate tautomerase: ATE47_08785.
- 3-Oxoadipyl-CoA => Succinyl-CoA + Acetyl-CoA. Succinyl-CoA + Acetyl-CoA <=> CoA + 3-Oxoadipyl-CoA (R00829, EC 2.3.1.16, 2.3.1.174). Catalysed by acetyl-CoA acyltransferase: ATE47_06785; 3-oxoadipyl-CoA thiolase: ATE47_14340.
- 3-Hydroxypimeloyl-CoA => 3-Oxopimeloyl-CoA. 3-Hydroxypimeloyl-CoA + NAD+ <=> 3-Oxopimeloyl-CoA + NADH + H+ (R05305, EC 1.1.1.35). Catalysed by 3-hydroxyacyl-CoA dehydrogenase: ATE47_06795.
- 3-Oxopimeloyl-CoA => Glutaryl-CoA. 3-Oxopimeloyl-CoA + CoA <=> Glutaryl-CoA + Acetyl-CoA (R05586, EC 2.3.1.16). Catalysed by acetyl-CoA acyltransferase: ATE47_06785.
- Glutaryl-CoA => Crotonoyl-CoA. Glutaryl-CoA + Electron-transferring flavoprotein <=> Crotonoyl-CoA + Reduced electron-transferring flavoprotein + CO2 (R02488, EC 1.3.8.6). Catalysed by glutaryl-CoA dehydrogenase: ATE47_06410, ATE47_17965.
- (S)-3-Hydroxybutanoyl-CoA => Acetoacetyl-CoA. (S)-3-Hydroxybutanoyl-CoA + NADP+ <=> Acetoacetyl-CoA + NADPH + H+ (R01976, EC 1.1.1.157). Catalysed by 3-hydroxybutyryl-CoA dehydrogenase: ATE47_09175, ATE47_14355.
- Acetoacetyl-CoA => Acetyl-CoA. 2 Acetyl-CoA <=> CoA + Acetoacetyl-CoA (R00238, EC 2.3.1.16, 2.3.1.9). Catalysed by acetyl-CoA C-acetyltransferase: ATE47_07930, ATE47_16005; acetyl-CoA acyltransferase: ATE47_06785.
